# Cardiolipin Biosynthesis CL(a-15:0/i-19:0/i-19:0/23:0) (SMP0524545)

Organism: Mus musculus
Category: Metabolite Pathway / Metabolic

## Reactions among these elements
1. Dihydroxyacetone phosphate + NADH => Glycerol 3-phosphate + NAD; catalysed by Glycerol-3-phosphate dehydrogenase [NAD(+)], cytoplasmic (Gpd1)

## Proteins
Glycerol-3-phosphate dehydrogenase [NAD(+)], cytoplasmic (Gpd1, P13707); Glycerol-3-phosphate dehydrogenase [NAD(+)], cytoplasmic (Gpd1, Q5DTS5); 1-Acyl-sn-glycerol-3-phosphate acyltransferase epsilon (Agpat5, Q9D1E8); 1-acyl-sn-glycerol-3-phosphate acyltransferase epsilon (Agpat5, Q8CGN6); Phosphatidate cytidylyltransferase 2 (Cds2, Q99L43); Phosphatidate cytidylyltransferase 2 (Cds2, Q6NSU1); CDP-diacylglycerol--glycerol-3-phosphate 3-phosphatidyltransferase, mitochondrial (Pgs1, Q8BHF7); CDP-diacylglycerol--glycerol-3-phosphate 3-phosphatidyltransferase, mitochondrial (Pgs1, Q8R4R7); Phosphatidylglycerophosphatase and protein-tyrosine phosphatase 1 (Ptpmt1, Q66GT5); Phosphatidylglycerophosphatase and protein-tyrosine phosphatase 1 (Ptpmt1, Q9D622); Glycerol-3-phosphate acyltransferase; Cardiolipin synthase

## Genes in the diagram
Gpam, Crls1

## Metabolites
Anteisopentadecanoyl-CoA; CDP-DG(a-15:0/i-19:0); Coenzyme A; Cytidine monophosphate; Cytidine triphosphate; Dihydroxyacetone phosphate; Glycerol 3-phosphate; Hydrogen Ion; Isononadecanoyl-CoA; NAD; NADH; PG(16:0/16:0); Phosphate; Pyrophosphate; Water

## Summary
Cardiolipin (CL) is an important component of the inner mitochondrial membrane where it constitutes about 20% of the total lipid composition. It is essential for the optimal function of numerous enzymes that are involved in mitochondrial energy metabolism (Wikipedia). Cardiolipin biosynthesis occurs mainly in the mitochondria, but there also exists an alternative synthesis route for CDP-diacylglycerol that takes place in the endoplasmic reticulum. This second route may supplement this pathway. All membrane-localized enzymes are coloured dark green in the image. First, dihydroxyacetone phosphate (or glycerone phosphate) from glycolysis is used by the cytosolic enzyme glycerol-3-phosphate dehydrogenase [NAD(+)] to synthesize sn-glycerol 3-phosphate. Second, the mitochondrial outer membrane enzyme glycerol-3-phosphate acyltransferase esterifies an acyl-group to the sn-1 position of sn-glycerol 3-phosphate to form 1-acyl-sn-glycerol 3-phosphate (lysophosphatidic acid or LPA). Third, the enzyme 1-acyl-sn-glycerol-3-phosphate acyltransferase converts LPA into phosphatidic acid (PA or 1,2-diacyl-sn-glycerol 3-phosphate) by esterifying an acyl-group to the sn-2 position of the glycerol backbone. PA is then transferred to the inner mitochondrial membrane to continue cardiolipin synthesis. Fourth, magnesium-dependent phosphatidate cytidylyltransferase catalyzes the conversion of PA into CDP-diacylglycerol. Fifth, CDP-diacylglycerol--glycerol-3-phosphate 3-phosphatidyltransferase synthesizes phosphatidylglycerophosphate (PGP). Sixth, phosphatidylglycerophosphatase and protein-tyrosine phosphatase dephosphorylates PGP to form phosphatidylglycerol (PG). Last, cardiolipin synthase catalyzes the synthesis of cardiolipin by transferring a phosphatidyl group from a second CDP-diacylglycerol to PG. It requires a divalent metal cation cofactor.

## References
PMID 3027100, PMID 3755721, PMID 3015943, PMID 1721057, PMID 16682971, PMID 16141072